Transport, periplasmatic in Escherichia coli KTE137 (part 1 of 6)
Subsystem of AGORA2 Escherichia coli KTE137, a genome-scale metabolic model of Escherichia coli KTE137, version 2.01. It holds 1137 reactions.

- 1,5-Diaminopentane [extracellular space] ⇌ 1,5-Diaminopentane [periplasm]. 1,5-Diaminopentane diffusion extracellular to periplasm, no gene assigned.
- 1,5-Diaminopentane [cytosol] + H+ [periplasm] + L-lysine [periplasm] ⇌ 1,5-Diaminopentane [periplasm] + H+ [cytosol] + L-lysine [cytosol]. Lysine/Cadaverine antiporter, periplasmatic, no gene assigned.
- H+ [periplasm] + L-lysine [periplasm] ⇌ H+ [cytosol] + L-lysine [cytosol]. L-lysine reversible transport via proton symport, periplasmatic, no gene assigned.
- H+ [periplasm] + L-lysine [cytosol] → H+ [cytosol] + L-lysine [periplasm]. L-lysine transport out via proton antiport (cytoplasm to extracellular), periplasmatic, no gene assigned.
- L-lysine [extracellular space] ⇌ L-lysine [periplasm]. L-lysine diffusion extracellular to periplasm, no gene assigned.
- 1,5-Diaminopentane [cytosol] → 1,5-Diaminopentane [periplasm]. 1,5-Diaminopentane (cadaverine) export, periplasmatic, no gene assigned.
- 1-hydroxy S-ibuprofen-glucuronide [extracellular space] ⇌ 1-hydroxy S-ibuprofen-glucuronide [periplasm]. 1-hydroxy S-ibuprofen-glucuronide diffusion extracellular to periplasm, no gene assigned.
- 1-hydroxy S-ibuprofen-glucuronide [periplasm] + H+ [periplasm] → 1-hydroxy S-ibuprofen-glucuronide [cytosol] + H+ [cytosol]. Glucuronate transport in via proton symport (in),1-hydroxy S-ibuprofen-glucuronide, periplasmatic, no gene assigned.
- 1-hydroxy S-ibuprofen [cytosol] → 1-hydroxy S-ibuprofen [periplasm]. beta-glucuronidase reaction product export,1-hydroxy S-ibuprofen, periplasmatic, no gene assigned.
- 1-hydroxy S-ibuprofen [extracellular space] ⇌ 1-hydroxy S-ibuprofen [periplasm]. 1-hydroxy S-ibuprofen diffusion extracellular to periplasm, no gene assigned.
- 1-OH-midazolam-glucuronide [extracellular space] ⇌ 1-OH-midazolam-glucuronide [periplasm]. 1-OH-midazolam-glucuronide diffusion extracellular to periplasm, no gene assigned.
- 1-OH-midazolam-glucuronide [periplasm] + H+ [periplasm] → 1-OH-midazolam-glucuronide [cytosol] + H+ [cytosol]. Glucuronate transport in via proton symport 1-OH-midazolam-glucuronide, periplasmatic, no gene assigned.
- 1-OH-midazolam [cytosol] → 1-OH-midazolam [periplasm]. beta-glucuronidase reaction product export 1-OH-midazolam, periplasmatic, no gene assigned.
- 1-OH-midazolam [extracellular space] ⇌ 1-OH-midazolam [periplasm]. 1-OH-midazolam diffusion extracellular to periplasm, no gene assigned.
- 2-Dehydro-3-deoxy-D-gluconate [extracellular space] ⇌ 2-Dehydro-3-deoxy-D-gluconate [periplasm]. 2-Dehydro-3-deoxy-D-gluconate diffusion extracellular to periplasm, no gene assigned.
- 2-Dehydro-3-deoxy-D-gluconate [periplasm] + H+ [periplasm] ⇌ 2-Dehydro-3-deoxy-D-gluconate [cytosol] + H+ [cytosol]. 2-dehydro-3-deoxy-D-gluconate transport via proton symport, reversible, periplasmatic, no gene assigned.
- 2-Demethylmenaquinone 8 [extracellular space] ⇌ 2-Demethylmenaquinone 8 [periplasm]. 2-Demethylmenaquinone 8 diffusion extracellular to periplasm, no gene assigned.
- 2-Demethylmenaquinone 8 [periplasm] + ATP [cytosol] + H2O [cytosol] → 2-Demethylmenaquinone 8 [cytosol] + ADP [cytosol] + H+ [cytosol] + phosphate [cytosol]. 2-Demethylmenaquinone 8 uptake via ABC transporter, periplasmatic, no gene assigned.
- 2-hydroxy-atorvastatin-acyl-glucuronide [extracellular space] ⇌ 2-hydroxy-atorvastatin-acyl-glucuronide [periplasm]. 2-hydroxy-atorvastatin-acyl-glucuronide diffusion extracellular to periplasm, no gene assigned.
- 2-hydroxy-atorvastatin-acyl-glucuronide [periplasm] + H+ [periplasm] → 2-hydroxy-atorvastatin-acyl-glucuronide [cytosol] + H+ [cytosol]. Glucuronate transport in via proton symport 2-hydroxy-atorvastatin-acyl-glucuronide, periplasmatic, no gene assigned.
- 2-hydroxy-atorvastatin-acid / ortho-hydroxy-atorvastatin acid [cytosol] → 2-hydroxy-atorvastatin-acid / ortho-hydroxy-atorvastatin acid [periplasm]. beta-glucuronidase reaction product export 2-hydroxy-atorvastatin-acid / ortho-hydroxy-atorvastatin acid, periplasmatic, no gene assigned.
- 2-hydroxy-atorvastatin-acid / ortho-hydroxy-atorvastatin acid [extracellular space] ⇌ 2-hydroxy-atorvastatin-acid / ortho-hydroxy-atorvastatin acid [periplasm]. 2-hydroxy-atorvastatin-acid / ortho-hydroxy-atorvastatin acid diffusion extracellular to periplasm, no gene assigned.
- 2-hydroxy-atorvastatin-lactone-glucuronide [extracellular space] ⇌ 2-hydroxy-atorvastatin-lactone-glucuronide [periplasm]. 2-hydroxy-atorvastatin-lactone-glucuronide diffusion extracellular to periplasm, no gene assigned.
- 2-hydroxy-atorvastatin-lactone-glucuronide [periplasm] + H+ [periplasm] → 2-hydroxy-atorvastatin-lactone-glucuronide [cytosol] + H+ [cytosol]. Glucuronate transport in via proton symport 2-hydroxy-atorvastatin-lactone-glucuronide, periplasmatic, no gene assigned.
- 2-hydroxy-atorvastatin-lactone / ortho-hydroxy-atorvastatin lactone [cytosol] → 2-hydroxy-atorvastatin-lactone / ortho-hydroxy-atorvastatin lactone [periplasm]. beta-glucuronidase reaction product export 2-hydroxy-atorvastatin-lactone / ortho-hydroxy-atorvastatin lactone, periplasmatic, no gene assigned.
- 2-hydroxy-atorvastatin-lactone / ortho-hydroxy-atorvastatin lactone [extracellular space] ⇌ 2-hydroxy-atorvastatin-lactone / ortho-hydroxy-atorvastatin lactone [periplasm]. 2-hydroxy-atorvastatin-lactone / ortho-hydroxy-atorvastatin lactone diffusion extracellular to periplasm, no gene assigned.
- 2-hydroxy S-ibuprofen-glucuronide [extracellular space] ⇌ 2-hydroxy S-ibuprofen-glucuronide [periplasm]. 2-hydroxy S-ibuprofen-glucuronide diffusion extracellular to periplasm, no gene assigned.
- 2-hydroxy S-ibuprofen-glucuronide [periplasm] + H+ [periplasm] → 2-hydroxy S-ibuprofen-glucuronide [cytosol] + H+ [cytosol]. Glucuronate transport in via proton symport (in),2-hydroxy S-ibuprofen-glucuronide, periplasmatic, no gene assigned.
- 2-hydroxy-S-ibuprofen [cytosol] → 2-hydroxy-S-ibuprofen [periplasm]. beta-glucuronidase reaction product export,2-hydroxy-S-ibuprofen, periplasmatic, no gene assigned.
- 2-hydroxy-S-ibuprofen [extracellular space] ⇌ 2-hydroxy-S-ibuprofen [periplasm]. 2-hydroxy-S-ibuprofen diffusion extracellular to periplasm, no gene assigned.
- 2-Hydroxyphenylacetate [extracellular space] ⇌ 2-Hydroxyphenylacetate [periplasm]. 2-Hydroxyphenylacetate diffusion extracellular to periplasm, no gene assigned.
- 2-Hydroxyphenylacetate [periplasm] + H+ [periplasm] ⇌ 2-Hydroxyphenylacetate [cytosol] + H+ [cytosol]. 2-Hydroxyphenylacetate transport in via proton symport reversible, periplasmatic, no gene assigned.
- 2-Oxobutanoate [extracellular space] ⇌ 2-Oxobutanoate [periplasm]. 2-Oxobutanoate diffusion extracellular to periplasm, no gene assigned.
- 2-Oxobutanoate [periplasm] + H+ [periplasm] ⇌ 2-Oxobutanoate [cytosol] + H+ [cytosol]. 2-Oxobutanoate transport via proton symport, reversible, periplasmatic, no gene assigned.
- 2-Hydroxy Carbamazepine Glucuronide [extracellular space] ⇌ 2-Hydroxy Carbamazepine Glucuronide [periplasm]. 2-Hydroxy Carbamazepine Glucuronide diffusion extracellular to periplasm, no gene assigned.
- 2-Hydroxy Carbamazepine Glucuronide [periplasm] + H+ [periplasm] → 2-Hydroxy Carbamazepine Glucuronide [cytosol] + H+ [cytosol]. Glucuronate transport in via proton symport 2-Hydroxy Carbamazepine Glucuronide, periplasmatic, no gene assigned.
- 2-Hydroxycarbamazepine [cytosol] → 2-Hydroxycarbamazepine [periplasm]. beta-glucuronidase reaction product export 2-Hydroxycarbamazepine, periplasmatic, no gene assigned.
- 2-Hydroxycarbamazepine [extracellular space] ⇌ 2-Hydroxycarbamazepine [periplasm]. 2-Hydroxycarbamazepine diffusion extracellular to periplasm, no gene assigned.
- 2-Hydroxymetronidazole Glucuronide [extracellular space] ⇌ 2-Hydroxymetronidazole Glucuronide [periplasm]. 2-Hydroxymetronidazole Glucuronide diffusion extracellular to periplasm, no gene assigned.
- 2-Hydroxymetronidazole Glucuronide [periplasm] + H+ [periplasm] → 2-Hydroxymetronidazole Glucuronide [cytosol] + H+ [cytosol]. Glucuronate transport in via proton symport 2-Hydroxymetronidazole Glucuronide, periplasmatic, no gene assigned.
- 2-Hydroxymetronidazole [cytosol] → 2-Hydroxymetronidazole [periplasm]. beta-glucuronidase reaction product export 2-Hydroxymetronidazole, periplasmatic, no gene assigned.
- 2-Hydroxymetronidazole [extracellular space] ⇌ 2-Hydroxymetronidazole [periplasm]. 2-Hydroxymetronidazole diffusion extracellular to periplasm, no gene assigned.
- 3-hydroxy S-ibuprofen-glucuronide [extracellular space] ⇌ 3-hydroxy S-ibuprofen-glucuronide [periplasm]. 3-hydroxy S-ibuprofen-glucuronide diffusion extracellular to periplasm, no gene assigned.
- 3-hydroxy S-ibuprofen-glucuronide [periplasm] + H+ [periplasm] → 3-hydroxy S-ibuprofen-glucuronide [cytosol] + H+ [cytosol]. Glucuronate transport in via proton symport (in),3-hydroxy S-ibuprofen-glucuronide, periplasmatic, no gene assigned.
- 3-hydroxy S-ibuprofen [cytosol] → 3-hydroxy S-ibuprofen [periplasm]. beta-glucuronidase reaction product export,3-hydroxy S-ibuprofen, periplasmatic, no gene assigned.
- 3-hydroxy S-ibuprofen [extracellular space] ⇌ 3-hydroxy S-ibuprofen [periplasm]. 3-hydroxy S-ibuprofen diffusion extracellular to periplasm, no gene assigned.
- 3-methoxy-acetaminophen [cytosol] → 3-methoxy-acetaminophen [periplasm]. beta-glucuronidase reaction product export 3-methoxy-acetaminophen, periplasmatic, no gene assigned.
- 3-methoxy-acetaminophen [extracellular space] ⇌ 3-methoxy-acetaminophen [periplasm]. 3-methoxy-acetaminophen diffusion extracellular to periplasm, no gene assigned.
- 3-Hydroxy Carbamazepine Glucuronide [extracellular space] ⇌ 3-Hydroxy Carbamazepine Glucuronide [periplasm]. 3-Hydroxy Carbamazepine Glucuronide diffusion extracellular to periplasm, no gene assigned.
- 3-Hydroxy Carbamazepine Glucuronide [periplasm] + H+ [periplasm] → 3-Hydroxy Carbamazepine Glucuronide [cytosol] + H+ [cytosol]. Glucuronate transport in via proton symport 3-Hydroxy Carbamazepine Glucuronide, periplasmatic, no gene assigned.
- 3-Hydroxycarbamazepine [cytosol] → 3-Hydroxycarbamazepine [periplasm]. beta-glucuronidase reaction product export 3-Hydroxycarbamazepine, periplasmatic, no gene assigned.
- 3-Hydroxycarbamazepine [extracellular space] ⇌ 3-Hydroxycarbamazepine [periplasm]. 3-Hydroxycarbamazepine diffusion extracellular to periplasm, no gene assigned.
- 3-Hydroxydesloratadine Glucuronide [extracellular space] ⇌ 3-Hydroxydesloratadine Glucuronide [periplasm]. 3-Hydroxydesloratadine Glucuronide diffusion extracellular to periplasm, no gene assigned.
- 3-Hydroxydesloratadine Glucuronide [periplasm] + H+ [periplasm] → 3-Hydroxydesloratadine Glucuronide [cytosol] + H+ [cytosol]. Glucuronate transport in via proton symport 3-Hydroxydesloratadine Glucuronide, periplasmatic, no gene assigned.
- 3-Hydroxydesloratadine [cytosol] → 3-Hydroxydesloratadine [periplasm]. beta-glucuronidase reaction product export 3-Hydroxydesloratadine, periplasmatic, no gene assigned.
- 3-Hydroxydesloratadine [extracellular space] ⇌ 3-Hydroxydesloratadine [periplasm]. 3-Hydroxydesloratadine diffusion extracellular to periplasm, no gene assigned.
- 3-Hydroxy N-Desethylamiodarone Glucuronide (3-Hydroxy_MDEA_Glc) (M15) [extracellular space] ⇌ 3-Hydroxy N-Desethylamiodarone Glucuronide (3-Hydroxy_MDEA_Glc) (M15) [periplasm]. 3-Hydroxy N-Desethylamiodarone Glucuronide (3-Hydroxy_MDEA_Glc) (M15) diffusion extracellular to periplasm, no gene assigned.
- 3-Hydroxy N-Desethylamiodarone Glucuronide (3-Hydroxy_MDEA_Glc) (M15) [periplasm] + H+ [periplasm] → 3-Hydroxy N-Desethylamiodarone Glucuronide (3-Hydroxy_MDEA_Glc) (M15) [cytosol] + H+ [cytosol]. Glucuronate transport in via proton symport 3-Hydroxy N-Desethylamiodarone Glucuronide (3-Hydroxy_MDEA_Glc) (M15), periplasmatic, no gene assigned.
- 3-Hydroxy N-Desethylamiodarone (3-Hydroxy_MDEA) (M8) [cytosol] → 3-Hydroxy N-Desethylamiodarone (3-Hydroxy_MDEA) (M8) [periplasm]. beta-glucuronidase reaction product export 3-Hydroxy N-Desethylamiodarone (3-Hydroxy_MDEA) (M8), periplasmatic, no gene assigned.
- 3-Hydroxy N-Desethylamiodarone (3-Hydroxy_MDEA) (M8) [extracellular space] ⇌ 3-Hydroxy N-Desethylamiodarone (3-Hydroxy_MDEA) (M8) [periplasm]. 3-Hydroxy N-Desethylamiodarone (3-Hydroxy_MDEA) (M8) diffusion extracellular to periplasm, no gene assigned.
- 3-Hydroxymorphinan O-Glucuronide [extracellular space] ⇌ 3-Hydroxymorphinan O-Glucuronide [periplasm]. 3-Hydroxymorphinan O-Glucuronide diffusion extracellular to periplasm, no gene assigned.
- 3-Hydroxymorphinan O-Glucuronide [periplasm] + H+ [periplasm] → 3-Hydroxymorphinan O-Glucuronide [cytosol] + H+ [cytosol]. Glucuronate transport in via proton symport 3-Hydroxymorphinan O-Glucuronide, periplasmatic, no gene assigned.
- 3-Hydroxymorphinan [cytosol] → 3-Hydroxymorphinan [periplasm]. beta-glucuronidase reaction product export 3-Hydroxymorphinan, periplasmatic, no gene assigned.
- 3-Hydroxymorphinan [extracellular space] ⇌ 3-Hydroxymorphinan [periplasm]. 3-Hydroxymorphinan diffusion extracellular to periplasm, no gene assigned.
- 4-Aminobutanoate [extracellular space] ⇌ 4-Aminobutanoate [periplasm]. 4-Aminobutanoate diffusion extracellular to periplasm, no gene assigned.
- 4-Aminobutanoate [periplasm] + H+ [periplasm] → 4-Aminobutanoate [cytosol] + H+ [cytosol]. 4-aminobutyrate reversible transport in via proton symport, irreversible, periplasmatic, no gene assigned.
- 4-Aminobutanoate [cytosol] + L-glutamate [periplasm] ⇌ 4-Aminobutanoate [periplasm] + L-glutamate [cytosol]. 4-aminobutyrate/glutamate antiport, periplasmatic, no gene assigned.
- 4-Aminobenzoate [extracellular space] ⇌ 4-Aminobenzoate [periplasm]. 4-Aminobenzoate diffusion extracellular to periplasm, no gene assigned.
- 4-Aminobenzoate [periplasm] + H+ [periplasm] → 4-Aminobenzoate [cytosol] + H+ [cytosol]. 4-aminobenzoic acid transport via proton symport, periplasmatic, no gene assigned.
- 4-Dehydroxytempol 1-O-Glucuronide [extracellular space] ⇌ 4-Dehydroxytempol 1-O-Glucuronide [periplasm]. 4-Dehydroxytempol 1-O-Glucuronide diffusion extracellular to periplasm, no gene assigned.
- 4-Dehydroxytempol 1-O-Glucuronide [periplasm] + H+ [periplasm] → 4-Dehydroxytempol 1-O-Glucuronide [cytosol] + H+ [cytosol]. Glucuronate transport in via proton symport 4-Dehydroxytempol 1-O-Glucuronide, periplasmatic, no gene assigned.
- 4-Dehydroxytempol [cytosol] → 4-Dehydroxytempol [periplasm]. beta-glucuronidase reaction product export 4-Dehydroxytempol, periplasmatic, no gene assigned.
- 4-Dehydroxytempol [extracellular space] ⇌ 4-Dehydroxytempol [periplasm]. 4-Dehydroxytempol diffusion extracellular to periplasm, no gene assigned.
- 4-OH-midazolam-glucuronide [extracellular space] ⇌ 4-OH-midazolam-glucuronide [periplasm]. 4-OH-midazolam-glucuronide diffusion extracellular to periplasm, no gene assigned.
- 4-OH-midazolam-glucuronide [periplasm] + H+ [periplasm] → 4-OH-midazolam-glucuronide [cytosol] + H+ [cytosol]. Glucuronate transport in via proton symport 4-OH-midazolam-glucuronide, periplasmatic, no gene assigned.
- 4-OH-midazolam [cytosol] → 4-OH-midazolam [periplasm]. beta-glucuronidase reaction product export 4-OH-midazolam, periplasmatic, no gene assigned.
- 4-OH-midazolam [extracellular space] ⇌ 4-OH-midazolam [periplasm]. 4-OH-midazolam diffusion extracellular to periplasm, no gene assigned.
- 4-Hydroxydiclofenac Glucuronide [extracellular space] ⇌ 4-Hydroxydiclofenac Glucuronide [periplasm]. 4-Hydroxydiclofenac Glucuronide diffusion extracellular to periplasm, no gene assigned.
- 4-Hydroxydiclofenac Glucuronide [periplasm] + H+ [periplasm] → 4-Hydroxydiclofenac Glucuronide [cytosol] + H+ [cytosol]. Glucuronate transport in via proton symport 4-Hydroxydiclofenac Glucuronide, periplasmatic, no gene assigned.
- 4-Hydroxydiclofenac [cytosol] → 4-Hydroxydiclofenac [periplasm]. beta-glucuronidase reaction product export 4-Hydroxydiclofenac, periplasmatic, no gene assigned.
- 4-Hydroxydiclofenac [extracellular space] ⇌ 4-Hydroxydiclofenac [periplasm]. 4-Hydroxydiclofenac diffusion extracellular to periplasm, no gene assigned.
- 4-Hydroxybenzyl Ketoprofen Glucuronide [extracellular space] ⇌ 4-Hydroxybenzyl Ketoprofen Glucuronide [periplasm]. 4-Hydroxybenzyl Ketoprofen Glucuronide diffusion extracellular to periplasm, no gene assigned.
- 4-Hydroxybenzyl Ketoprofen Glucuronide [periplasm] + H+ [periplasm] → 4-Hydroxybenzyl Ketoprofen Glucuronide [cytosol] + H+ [cytosol]. Glucuronate transport in via proton symport 4-Hydroxybenzyl Ketoprofen Glucuronide, periplasmatic, no gene assigned.
- 4-Hydroxybenzyl Ketoprofen [cytosol] → 4-Hydroxybenzyl Ketoprofen [periplasm]. beta-glucuronidase reaction product export 4-Hydroxybenzyl Ketoprofen, periplasmatic, no gene assigned.
- 4-Hydroxybenzyl Ketoprofen [extracellular space] ⇌ 4-Hydroxybenzyl Ketoprofen [periplasm]. 4-Hydroxybenzyl Ketoprofen diffusion extracellular to periplasm, no gene assigned.
- 4-Hydroxy Levamisole Glucuronide [extracellular space] ⇌ 4-Hydroxy Levamisole Glucuronide [periplasm]. 4-Hydroxy Levamisole Glucuronide diffusion extracellular to periplasm, no gene assigned.
- 4-Hydroxy Levamisole Glucuronide [periplasm] + H+ [periplasm] → 4-Hydroxy Levamisole Glucuronide [cytosol] + H+ [cytosol]. Glucuronate transport in via proton symport 4-Hydroxy Levamisole Glucuronide, periplasmatic, no gene assigned.
- 4-Hydroxy Levamisole (M1) [cytosol] → 4-Hydroxy Levamisole (M1) [periplasm]. beta-glucuronidase reaction product export 4-Hydroxy Levamisole (M1), periplasmatic, no gene assigned.
- 4-Hydroxy Levamisole (M1) [extracellular space] ⇌ 4-Hydroxy Levamisole (M1) [periplasm]. 4-Hydroxy Levamisole (M1) diffusion extracellular to periplasm, no gene assigned.
- 4-Hydroxymethamphetamine Glucuronide [extracellular space] ⇌ 4-Hydroxymethamphetamine Glucuronide [periplasm]. 4-Hydroxymethamphetamine Glucuronide diffusion extracellular to periplasm, no gene assigned.
- 4-Hydroxymethamphetamine Glucuronide [periplasm] + H+ [periplasm] → 4-Hydroxymethamphetamine Glucuronide [cytosol] + H+ [cytosol]. Glucuronate transport in via proton symport 4-Hydroxymethamphetamine Glucuronide, periplasmatic, no gene assigned.
- 4-Hydroxymethamphetamine [cytosol] → 4-Hydroxymethamphetamine [periplasm]. beta-glucuronidase reaction product export 4-Hydroxymethamphetamine, periplasmatic, no gene assigned.
- 4-Hydroxymethamphetamine [extracellular space] ⇌ 4-Hydroxymethamphetamine [periplasm]. 4-Hydroxymethamphetamine diffusion extracellular to periplasm, no gene assigned.
- 4-Hydroxypropranolol Glucuronide [extracellular space] ⇌ 4-Hydroxypropranolol Glucuronide [periplasm]. 4-Hydroxypropranolol Glucuronide diffusion extracellular to periplasm, no gene assigned.
- 4-Hydroxypropranolol Glucuronide [periplasm] + H+ [periplasm] → 4-Hydroxypropranolol Glucuronide [cytosol] + H+ [cytosol]. Glucuronate transport in via proton symport 4-Hydroxypropranolol Glucuronide, periplasmatic, no gene assigned.
- 4-Hydroxypropanolol [cytosol] → 4-Hydroxypropanolol [periplasm]. beta-glucuronidase reaction product export 4-Hydroxypropanolol, periplasmatic, no gene assigned.
- 4-Hydroxypropanolol [extracellular space] ⇌ 4-Hydroxypropanolol [periplasm]. 4-Hydroxypropanolol diffusion extracellular to periplasm, no gene assigned.
- 4-Hydroxy Triazolam Glucuronide [extracellular space] ⇌ 4-Hydroxy Triazolam Glucuronide [periplasm]. 4-Hydroxy Triazolam Glucuronide diffusion extracellular to periplasm, no gene assigned.
- 4-Hydroxy Triazolam Glucuronide [periplasm] + H+ [periplasm] → 4-Hydroxy Triazolam Glucuronide [cytosol] + H+ [cytosol]. Glucuronate transport in via proton symport 4-Hydroxy Triazolam Glucuronide, periplasmatic, no gene assigned.
- 4-Hydroxytriazolam [cytosol] → 4-Hydroxytriazolam [periplasm]. beta-glucuronidase reaction product export 4-Hydroxytriazolam, periplasmatic, no gene assigned.
- 4-Hydroxytriazolam [extracellular space] ⇌ 4-Hydroxytriazolam [periplasm]. 4-Hydroxytriazolam diffusion extracellular to periplasm, no gene assigned.
- 4-Hydroxyvoriconazole Glucuronide [extracellular space] ⇌ 4-Hydroxyvoriconazole Glucuronide [periplasm]. 4-Hydroxyvoriconazole Glucuronide diffusion extracellular to periplasm, no gene assigned.
- 4-Hydroxyvoriconazole Glucuronide [periplasm] + H+ [periplasm] → 4-Hydroxyvoriconazole Glucuronide [cytosol] + H+ [cytosol]. Glucuronate transport in via proton symport 4-Hydroxyvoriconazole Glucuronide, periplasmatic, no gene assigned.
- 4-Hydroxyvoriconazole [cytosol] → 4-Hydroxyvoriconazole [periplasm]. beta-glucuronidase reaction product export 4-Hydroxyvoriconazole, periplasmatic, no gene assigned.
- 4-Hydroxyvoriconazole [extracellular space] ⇌ 4-Hydroxyvoriconazole [periplasm]. 4-Hydroxyvoriconazole diffusion extracellular to periplasm, no gene assigned.
- 5-Aminosalicylic Acid (Mesalamine) [extracellular space] ⇌ 5-Aminosalicylic Acid (Mesalamine) [periplasm]. 5-aminosalicylic acid (Mesalamine) diffusion extracellular to periplasm, no gene assigned.
- 5-Aminosalicylic Acid (Mesalamine) [periplasm] ⇌ 5-Aminosalicylic Acid (Mesalamine) [cytosol]. 5-aminosalicylic acid permease, periplasmatic, no gene assigned.
- 5-Fluorouracil [extracellular space] ⇌ 5-Fluorouracil [periplasm]. 5-Fluorouracil diffusion extracellular to periplasm, no gene assigned.
- 5-Fluorouracil [periplasm] ⇌ 5-Fluorouracil [cytosol]. 5-Fluorouracil transport via Faciliated Diffusion, periplasmatic, no gene assigned.
- 5-Methyltetrahydrofolate [extracellular space] ⇌ 5-Methyltetrahydrofolate [periplasm]. 5-Methyltetrahydrofolate diffusion extracellular to periplasm, no gene assigned.
- 5-hydroxy-fluvastatin-glucuronide [extracellular space] ⇌ 5-hydroxy-fluvastatin-glucuronide [periplasm]. 5-hydroxy-fluvastatin-glucuronide diffusion extracellular to periplasm, no gene assigned.
- 5-hydroxy-fluvastatin-glucuronide [periplasm] + H+ [periplasm] → 5-hydroxy-fluvastatin-glucuronide [cytosol] + H+ [cytosol]. Glucuronate transport in via proton symport 5-hydroxy-fluvastatin-glucuronide, periplasmatic, no gene assigned.
- 5-hydroxy-fluvastatin [cytosol] → 5-hydroxy-fluvastatin [periplasm]. beta-glucuronidase reaction product export 5-hydroxy-fluvastatin, periplasmatic, no gene assigned.
- 5-hydroxy-fluvastatin [extracellular space] ⇌ 5-hydroxy-fluvastatin [periplasm]. 5-hydroxy-fluvastatin diffusion extracellular to periplasm, no gene assigned.
- 5-Hydroxy-Sulfapyridine-O-Glucuronide [extracellular space] ⇌ 5-Hydroxy-Sulfapyridine-O-Glucuronide [periplasm]. 5-Hydroxy-Sulfapyridine-O-Glucuronide diffusion extracellular to periplasm, no gene assigned.
- 5-Hydroxy-Sulfapyridine-O-Glucuronide [periplasm] + H+ [periplasm] → 5-Hydroxy-Sulfapyridine-O-Glucuronide [cytosol] + H+ [cytosol]. Glucuronate transport in via proton symport 5-Hydroxy-Sulfapyridine-O-Glucuronide, periplasmatic, no gene assigned.
- 5-Hydroxy-Sulfapyridine [cytosol] → 5-Hydroxy-Sulfapyridine [periplasm]. beta-glucuronidase reaction product export 5-Hydroxy-Sulfapyridine, periplasmatic, no gene assigned.
- 5-Hydroxy-Sulfapyridine [extracellular space] ⇌ 5-Hydroxy-Sulfapyridine [periplasm]. 5-Hydroxy-Sulfapyridine diffusion extracellular to periplasm, no gene assigned.
- 6-beta-OH-gliclazide-glucuronide [extracellular space] ⇌ 6-beta-OH-gliclazide-glucuronide [periplasm]. 6-beta-OH-gliclazide-glucuronide diffusion extracellular to periplasm, no gene assigned.
- 6-beta-OH-gliclazide-glucuronide [periplasm] + H+ [periplasm] → 6-beta-OH-gliclazide-glucuronide [cytosol] + H+ [cytosol]. Glucuronate transport in via proton symport 6-beta-OH-gliclazide-glucuronide, periplasmatic, no gene assigned.
- 6-beta-OH-gliclazide [cytosol] → 6-beta-OH-gliclazide [periplasm]. beta-glucuronidase reaction product export 6-beta-OH-gliclazide, periplasmatic, no gene assigned.
- 6-beta-OH-gliclazide [extracellular space] ⇌ 6-beta-OH-gliclazide [periplasm]. 6-beta-OH-gliclazide diffusion extracellular to periplasm, no gene assigned.
- 6-hydroxy-fluvastatin-glucuronide [extracellular space] ⇌ 6-hydroxy-fluvastatin-glucuronide [periplasm]. 6-hydroxy-fluvastatin-glucuronide diffusion extracellular to periplasm, no gene assigned.
- 6-hydroxy-fluvastatin-glucuronide [periplasm] + H+ [periplasm] → 6-hydroxy-fluvastatin-glucuronide [cytosol] + H+ [cytosol]. Glucuronate transport in via proton symport 6-hydroxy-fluvastatin-glucuronide, periplasmatic, no gene assigned.
- 6-hydroxy-fluvastatin [cytosol] → 6-hydroxy-fluvastatin [periplasm]. beta-glucuronidase reaction product export 6-hydroxy-fluvastatin, periplasmatic, no gene assigned.
- 6-hydroxy-fluvastatin [extracellular space] ⇌ 6-hydroxy-fluvastatin [periplasm]. 6-hydroxy-fluvastatin diffusion extracellular to periplasm, no gene assigned.
- 7-beta-OH-gliclazide-glucuronide [extracellular space] ⇌ 7-beta-OH-gliclazide-glucuronide [periplasm]. 7-beta-OH-gliclazide-glucuronide diffusion extracellular to periplasm, no gene assigned.
- 7-beta-OH-gliclazide-glucuronide [periplasm] + H+ [periplasm] → 7-beta-OH-gliclazide-glucuronide [cytosol] + H+ [cytosol]. Glucuronate transport in via proton symport (in),7-beta-OH-gliclazide-glucuronide, periplasmatic, no gene assigned.
- 7-beta-OH-gliclazide [cytosol] → 7-beta-OH-gliclazide [periplasm]. beta-glucuronidase reaction product export,7-beta-OH-gliclazide, periplasmatic, no gene assigned.
- 7-beta-OH-gliclazide [extracellular space] ⇌ 7-beta-OH-gliclazide [periplasm]. 7-beta-OH-gliclazide diffusion extracellular to periplasm, no gene assigned.
- 7-Dehydrochenodeoxycholate [extracellular space] ⇌ 7-Dehydrochenodeoxycholate [periplasm]. 7-Dehydrochenodeoxycholate diffusion extracellular to periplasm, no gene assigned.
- 3alpha,12alpha-Dihydroxy-7-oxo-5beta-cholanate [extracellular space] ⇌ 3alpha,12alpha-Dihydroxy-7-oxo-5beta-cholanate [periplasm]. 3alpha,12alpha-Dihydroxy-7-oxo-5beta-cholanate diffusion extracellular to periplasm, no gene assigned.
- 3alpha,12alpha-Dihydroxy-7-oxo-5beta-cholanate [periplasm] + H+ [periplasm] ⇌ 3alpha,12alpha-Dihydroxy-7-oxo-5beta-cholanate [cytosol] + H+ [cytosol]. Bile acid transport, 7-Dehydrocholate, periplasmatic, no gene assigned.
- 7-hydroxy-Efavirenz Glucuronide [extracellular space] ⇌ 7-hydroxy-Efavirenz Glucuronide [periplasm]. 7-hydroxy-Efavirenz Glucuronide diffusion extracellular to periplasm, no gene assigned.
- 7-hydroxy-Efavirenz Glucuronide [periplasm] + H+ [periplasm] → 7-hydroxy-Efavirenz Glucuronide [cytosol] + H+ [cytosol]. Glucuronate transport in via proton symport 7-hydroxy-Efavirenz Glucuronide, periplasmatic, no gene assigned.
- 7-hydroxy-Efavirenz [cytosol] → 7-hydroxy-Efavirenz [periplasm]. beta-glucuronidase reaction product export 7-hydroxy-Efavirenz, periplasmatic, no gene assigned.
- 7-hydroxy-Efavirenz [extracellular space] ⇌ 7-hydroxy-Efavirenz [periplasm]. 7-hydroxy-Efavirenz diffusion extracellular to periplasm, no gene assigned.
- 8,14-Dihydroxyefavirenz Glucuronide [extracellular space] ⇌ 8,14-Dihydroxyefavirenz Glucuronide [periplasm]. 8,14-Dihydroxyefavirenz Glucuronide diffusion extracellular to periplasm, no gene assigned.
- 8,14-Dihydroxyefavirenz Glucuronide [periplasm] + H+ [periplasm] → 8,14-Dihydroxyefavirenz Glucuronide [cytosol] + H+ [cytosol]. Glucuronate transport in via proton symport 8 14-Dihydroxyefavirenz Glucuronide, periplasmatic, no gene assigned.
- 8,14-Dihydroxyefavirenz [cytosol] → 8,14-Dihydroxyefavirenz [periplasm]. beta-glucuronidase reaction product export 8 14-Dihydroxyefavirenz, periplasmatic, no gene assigned.
- 8,14-Dihydroxyefavirenz [extracellular space] ⇌ 8,14-Dihydroxyefavirenz [periplasm]. 8,14-Dihydroxyefavirenz diffusion extracellular to periplasm, no gene assigned.
- 8-hydroxy-Efavirenz Glucuronide [extracellular space] ⇌ 8-hydroxy-Efavirenz Glucuronide [periplasm]. 8-hydroxy-Efavirenz Glucuronide diffusion extracellular to periplasm, no gene assigned.
- 8-hydroxy-Efavirenz Glucuronide [periplasm] + H+ [periplasm] → 8-hydroxy-Efavirenz Glucuronide [cytosol] + H+ [cytosol]. Glucuronate transport in via proton symport 8-hydroxy-Efavirenz Glucuronide, periplasmatic, no gene assigned.
- 8-hydroxy-Efavirenz [cytosol] → 8-hydroxy-Efavirenz [periplasm]. beta-glucuronidase reaction product export 8-hydroxy-Efavirenz, periplasmatic, no gene assigned.
- 8-hydroxy-Efavirenz [extracellular space] ⇌ 8-hydroxy-Efavirenz [periplasm]. 8-hydroxy-Efavirenz diffusion extracellular to periplasm, no gene assigned.
- N-Acetyl-5-Aminosalicylic Acid [cytosol] ⇌ N-Acetyl-5-Aminosalicylic Acid [periplasm]. N-Acetyl-5-Aminosalicylic Acid permease, periplasmatic, no gene assigned.
- N-Acetyl-5-Aminosalicylic Acid [extracellular space] ⇌ N-Acetyl-5-Aminosalicylic Acid [periplasm]. N-Acetyl-5-Aminosalicylic Acid diffusion extracellular to periplasm, no gene assigned.
- Acetoacetate [extracellular space] ⇌ Acetoacetate [periplasm]. acetoacetate diffusion extracellular to periplasm, no gene assigned.
- Acetoacetate [periplasm] + H+ [periplasm] ⇌ Acetoacetate [cytosol] + H+ [cytosol]. Acetoacetate Transport via Proton Symport, periplasmatic, no gene assigned.
- Acetaldehyde [extracellular space] ⇌ Acetaldehyde [periplasm]. acetaldehyde diffusion extracellular to periplasm, no gene assigned.
- Acetaldehyde [periplasm] ⇌ Acetaldehyde [cytosol]. Acetaldehyde Reversible Transport, periplasmatic, no gene assigned.
- N-acetyl-D-glucosamine [extracellular space] ⇌ N-acetyl-D-glucosamine [periplasm]. N-acetyl-D-glucosamine diffusion extracellular to periplasm, no gene assigned.
- N-acetyl-D-glucosamine [periplasm] + Phosphoenolpyruvate [cytosol] → N-acetyl-D-glucosamine 6-phosphate(2-) [cytosol] + Pyruvate [cytosol]. N-Acetyl-D-glucosamine transport via PEP:Pyr PTS, periplasmatic, no gene assigned.
- N-Acetylisoniazid [cytosol] ⇌ N-Acetylisoniazid [periplasm]. N-Acetylisoniazid permease, periplasmatic, no gene assigned.
- N-Acetylisoniazid [extracellular space] ⇌ N-Acetylisoniazid [periplasm]. N-Acetylisoniazid diffusion extracellular to periplasm, no gene assigned.
- Acetaminophen glucuronide [extracellular space] ⇌ Acetaminophen glucuronide [periplasm]. Acetaminophen glucuronide diffusion extracellular to periplasm, no gene assigned.
- Acetaminophen glucuronide [periplasm] + H+ [periplasm] → Acetaminophen glucuronide [cytosol] + H+ [cytosol]. Glucuronate transport in via proton symport Acetaminophen glucuronide, periplasmatic, no gene assigned.
- Acetaminophen Glucuronide [extracellular space] ⇌ Acetaminophen Glucuronide [periplasm]. Acetaminophen Glucuronide diffusion extracellular to periplasm, no gene assigned.
- Acetaminophen Glucuronide [periplasm] + H+ [periplasm] → Acetaminophen Glucuronide [cytosol] + H+ [cytosol]. Glucuronate transport in via proton symport Acetaminophen Glucuronide, periplasmatic, no gene assigned.
- acetaminophen/ paracetamol [cytosol] → acetaminophen/ paracetamol [periplasm]. beta-glucuronidase reaction product export Acetaminophen, periplasmatic, no gene assigned.
- acetaminophen/ paracetamol [extracellular space] ⇌ acetaminophen/ paracetamol [periplasm]. acetaminophen/ paracetamol diffusion extracellular to periplasm, no gene assigned.
- Acetyl 4-Aminobenzoylglycine Glucuronide [extracellular space] ⇌ Acetyl 4-Aminobenzoylglycine Glucuronide [periplasm]. Acetyl 4-Aminobenzoylglycine Glucuronide diffusion extracellular to periplasm, no gene assigned.
- Acetyl 4-Aminobenzoylglycine Glucuronide [periplasm] + H+ [periplasm] → Acetyl 4-Aminobenzoylglycine Glucuronide [cytosol] + H+ [cytosol]. Glucuronate transport in via proton symport Acetyl 4-Aminobenzoylglycine Glucuronide, periplasmatic, no gene assigned.
- Acetyl 4-Aminobenzoylglycine [cytosol] → Acetyl 4-Aminobenzoylglycine [periplasm]. beta-glucuronidase reaction product export Acetyl 4-Aminobenzoylglycine, periplasmatic, no gene assigned.
- Acetyl 4-Aminobenzoylglycine [extracellular space] ⇌ Acetyl 4-Aminobenzoylglycine [periplasm]. Acetyl 4-Aminobenzoylglycine diffusion extracellular to periplasm, no gene assigned.
- Acetate [extracellular space] ⇌ Acetate [periplasm]. acetate diffusion extracellular to periplasm, no gene assigned.
- Acetate [periplasm] ⇌ Acetate [cytosol]. acetate transporter, periplasmatic, no gene assigned.
- Adenosine [extracellular space] ⇌ Adenosine [periplasm]. Adenosine diffusion extracellular to periplasm, no gene assigned.
- Adenosine [periplasm] + H+ [periplasm] ⇌ Adenosine [cytosol] + H+ [cytosol]. Adenosine Transport Cnt3, periplasmatic, no gene assigned.
- Adenosylcobalamin [extracellular space] ⇌ Adenosylcobalamin [periplasm]. Adenosylcobalamin diffusion extracellular to periplasm, no gene assigned.
- Adenosylcobalamin [periplasm] + ATP [cytosol] + H2O [cytosol] → Adenosylcobalamin [cytosol] + ADP [cytosol] + H+ [cytosol] + phosphate [cytosol]. Adenosylcobalamin transport via ABC system, periplasmatic, no gene assigned.
- Adenosylcobalamin [cytosol] → Adenosylcobalamin [periplasm]. Release of B12 by SIMPle Diffusion, periplasmatic, no gene assigned.
- 2-Oxoglutarate [extracellular space] ⇌ 2-Oxoglutarate [periplasm]. 2-Oxoglutarate diffusion extracellular to periplasm, no gene assigned.
- 2-Oxoglutarate [periplasm] + H+ [periplasm] ⇌ 2-Oxoglutarate [cytosol] + H+ [cytosol]. 2-oxoglutarate reversible transport via symport, periplasmatic, no gene assigned.
- L-alanyl-L-aspartate [extracellular space] ⇌ L-alanyl-L-aspartate [periplasm]. L-alanyl-L-aspartate diffusion extracellular to periplasm, no gene assigned.